One subsystem of P3_D2 (Mvgnu/glyclact), a genome-scale metabolic model of an organism or community that the file does not name: 5 reactions and 3 genes.
The model file names no subsystems; reactions are grouped by the subsystem or pathway that their identifiers have in BiGG, VMH, KEGG or MetaCyc, so a group may be only a fragment of its pathway.

1. Homogentisateoxygen 1 2 oxidoreductase  decyclizing, EC 1.13.11.5
   Homogentisate + O2 → 4 Maleylacetoacetate + H+  (cytosol)
   Rhea 15449, 15450; KEGG R02519; MetaNetX MNXR100628

2. Maleylacetoacetate isomerase, EC 5.2.1.2
   4 Maleylacetoacetate → 4 Fumarylacetoacetate  (cytosol)
   Rhea 14817, 14818; KEGG R03181; MetaNetX MNXR101325

3. Fumarylacetoacetase, EC 3.7.1.2
   4 Fumarylacetoacetate + H2O → Acetoacetate + Fumarate + H+  (cytosol)
   Genes: HCFLCFEL_01547
   Rhea 10244, 10245; KEGG R01364; MetaNetX MNXR99706

4. 2-hydroxyhepta-2,4-diene-1,7-dioate isomerase
   2-Hydroxyhepta-2-4-dienedioate ⇌ 2-Oxohept-3-ene-1,7-dioate  (cytosol)
   Genes: HCFLCFEL_01121
   MetaNetX MNXR143163

5. 2-oxo-hept-3-ene-1,7-dioate hydratase, EC 4.2.1.-
   2-Oxohept-3-ene-1,7-dioate + H2O → 2,4-Dihydroxyhept-2-enedioate  (cytosol)
   Genes: HCFLCFEL_03603
   KEGG R04132; MetaNetX MNXR143260

Genes: HCFLCFEL_01547, HCFLCFEL_01121, HCFLCFEL_03603

Subsystem: Tyrosine metabolism